Reactions with no subsystem in Yarrowia lipolytica
Subsystem of Genome-scale model of Yarrowia lipolytica W29 (yhong075-sketch/iyali26_gem), a genome-scale metabolic model of Yarrowia lipolytica. It holds 115 reactions and 53 genes.

1. NAD diphosphatase (R564), EC 3.6.1.22
   NAD + H2O → AMP + NMN  (peroxisome)
   Genes: YALI1_F11635g [YALI1F11635g]

2. NAD synthase (R569), EC 6.3.5.1
   ATP + H2O + deamido-NAD(+) + L-glutamine → AMP + diphosphate + NAD + L-glutamate  (nucleus)
   Genes: YALI1_A21156g [YALI1A21156g]

3. nicotinamide-nucleotide adenylyltransferase (R579), EC 2.7.7.1, 2.7.7.18
   ATP + NMN → diphosphate + NAD  (nucleus)
   Genes: COBRAProtein538 [YALI1E30400g] or YALI1_A20611g [YALI1A20611g]

4. nucleoside diphosphatase (R586), EC 3.6.1.42
   H2O + UDP → phosphate + UMP  (Golgi apparatus)
   Genes: YALI1_C25093g [YALI1C25093g]

5. Nucleoside-diphosphatase (UDP), Golgi apparatus (R_NDP7g), EC 3.1.3.2
   UDP + H2O ⇌ UMP + phosphate + H+_p+1  (Golgi apparatus)
   Genes: COBRAProtein94 [YALI1E41893g]

6. nucleoside-diphosphatase (GDP), Golgi (R602), EC 3.6.1.42
   GDP + H2O → phosphate + GMP  (Golgi apparatus)
   Genes: YALI1_C25093g [YALI1C25093g]

7. reduced glutathione via ABC system (R696), EC 7.4.2.10
   H2O [cytoplasm] + ATP [cytoplasm] + glutathione [cytoplasm] → phosphate [cytoplasm] + ADP [cytoplasm] + glutathione [vacuole]
   Genes: COBRAProtein601 [YALI1E30014g] or YALI1_F15961g [YALI1F15961g] Closed in the default model.

8. ribonucleotide reductase (R707), EC 1.17.4.1
   ADP + TRX1 → H2O + dADP + TRX1-disulphide  (nucleus)
   Genes: YALI1_D04261g [YALI1D04261g] or YALI1_F39330g [YALI1F39330g] or YALI1_B05072g [YALI1B05072g]

9. ribonucleotide reductase (R709), EC 1.17.4.1
   TRX1 + CDP → H2O + TRX1-disulphide + dCDP  (nucleus)
   Genes: YALI1_D04261g [YALI1D04261g] or YALI1_F39330g [YALI1F39330g] or YALI1_B05072g [YALI1B05072g]

10. ribonucleotide reductase (R711), EC 1.17.4.1
   TRX1 + GDP → H2O + TRX1-disulphide + dGDP  (nucleus)
   Genes: YALI1_D04261g [YALI1D04261g] or YALI1_F39330g [YALI1F39330g] or YALI1_B05072g [YALI1B05072g]

11. taurcholate via ABC system (R746)
   H2O [cytoplasm] + ATP [cytoplasm] + taurocholic acid [cytoplasm] → phosphate [cytoplasm] + ADP [cytoplasm] + taurocholic acid [vacuole]
   Genes: YALI1_E17258g [YALI1E17258g] Closed in the default model.

12. thiamin diphosphatase (R750), EC 3.1.3.2
   2 H2O + TDP → 2 phosphate + H+_p+1 + thiamine  (extracellular)
   Genes: YALI1_C09285g [YALI1C09285g] or (YALI1_A12688g [YALI1A12688g] and COBRAProtein92 [YALI1E32054g] and YALI1_E38701g [YALI1E38701g] and COBRAProtein94 [YALI1E41893g] and YALI1_F30289g [YALI1F30289g] and YALI1_F33143g [YALI1F33143g])

13. UMP kinase (R782), EC 2.7.4.14, 2.7.4.22, 2.7.4.4
   ATP + UMP ⇌ ADP + UDP  (nucleus)
   Genes: YALI1_F12969g [YALI1F12969g]

14. uridylate kinase (dUMP) (R789), EC 2.7.4.9, 2.7.4.13, 2.7.4.14, 2.7.4.4
   ATP + dUMP ⇌ ADP + dUDP  (nucleus)
   Genes: YALI1_F12969g [YALI1F12969g]

15. 5-formyltetrahydrofolate:10-formyltetrahydrofolate isomerase (R990)
   H2O + ATP + 5-formyltetrahydrofolic acid → phosphate + ADP + 10-formyl-THF  (cytoplasm)

16. cholestenol delta-isomerase, lumped reaction (R1040), EC 5.3.3.5
   oxygen + S-adenosyl-L-methionine + zymosterol → 2 H2O + S-adenosyl-L-homocysteine + ergosta-5,7,22,24(28)-tetraen-3beta-ol + H+_p+1  (cytoplasm) Closed in the default model.

17. poylamine oxidase (R669), EC 1.5.3.16
   H2O + oxygen + spermine + H+_p+1 → 3-aminopropanal + hydrogen peroxide + spermidine  (cytoplasm)
   Genes: YALI1_B30275g [YALI1B30275g]

18. spermidine acetyltransferase (R1324), EC 2.3.1.57
   acetyl-CoA + spermidine + 2 H+_p+1 → CoA + N(1)-acetylspermidine  (cytoplasm)

19. polyamine oxidase (R666)
   H2O + oxygen + N(1)-acetylspermidine → 3-aminopropanal + hydrogen peroxide + N-acetylputrescine + H+_p+1  (cytoplasm)
   Genes: YALI1_B30275g [YALI1B30275g]

20. UDP-glucose:ergosterol glucosyltransferase (R777), EC 2.4.1.-, 2.4.1.173
   UDP-D-glucose + ergosterol + 2 H+_p+1 → UDP + ergosterol 3-beta-D-glucoside  (cytoplasm)
   Genes: COBRAProtein653 [YALI1D23067g]

21. 4-amino-5-hydroxymethyl-2-methylpyrimidine synthetase (R970)
   3 H+_p+1 + 5'-phosphoribosyl-5-aminoimidazole → phosphate + 4-amino-5-hydroxymethyl-2-methylpyrimidine + glycolaldehyde  (cytoplasm)

22. diamine transaminase (R1095), EC 2.3.1.57
   acetyl-CoA + spermine + 3 H+_p+1 → CoA + N(1)-acetylspermine  (cytoplasm)

23. poylamine oxidase (R668), EC 1.5.3.16
   H2O + oxygen + N(1)-acetylspermine → 3-aminopropanal + hydrogen peroxide + N(1)-acetylspermidine  (cytoplasm)
   Genes: YALI1_B30275g [YALI1B30275g]

24. L-2-amino-3-oxobutanoate decarboxylation (spontaneous) (R1195), EC 1.1.1.381
   H+_p+1 + L-2-amino-3-oxobutanoate → CO2 + aminoacetone  (cytoplasm)

25. methylglyoxal synthase (R1252), EC 4.2.3.3
   dihydroxyacetone phosphate + 2 H+_p+1 → phosphate + methylglyoxal  (cytoplasm)

26. pyridoxamine phosphatase (R1304)
   H2O + pyridoxamine 5'-phosphate + H+_p+1 → phosphate + pyridoxamine  (cytoplasm)

27. pyridoxamine kinase (R1303), EC 2.7.1.35
   ATP + pyridoxamine → ADP + pyridoxamine 5'-phosphate + H+_p+1  (cytoplasm)

28. pyrimidine phosphatase (R1307)
   H2O + 5-amino-6-(5-phosphoribitylamino)uracil + 2 H+_p+1 → phosphate + 5-amino-6-(D-ribitylamino)uracil  (cytoplasm)

29. thiazole phosphate synthesis (ribose 5-phosphate) (R1343), EC 2.4.2.60
   H+_p+1 + L-glycine + L-cysteine + O-acetyl-L-homoserine + ribose-5-phosphate → pyruvate + 3 H2O + ammonium + CO2 + gamma-aminobutyrate + acetate + 4-methyl-5-(2-phosphonooxyethyl)thiazole  (cytoplasm)
   Genes: COBRAProtein875 [YALI1A09553g]

30. PGAM1 PhosHydro (R_PGAM1_PhosHydro), EC 3.1.3.2
   pyruvate + phosphate ⇌ phosphoenolpyruvate + H2O  (cytoplasm)
   Genes: COBRAProtein94 [YALI1E41893g]

31. thiazole phosphate synthesis (xylulose 5-phosphate) (R1344)
   H+_p+1 + L-glycine + L-cysteine + O-acetyl-L-homoserine + D-xylulose 5-phosphate → pyruvate + 3 H2O + ammonium + CO2 + gamma-aminobutyrate + acetate + 4-methyl-5-(2-phosphonooxyethyl)thiazole  (cytoplasm)

32. spontaneous 2-amino-3-carboxymuconate-6-semialdehyde to quinolinate (R1376)
   2-amino-3-carboxymuconate-6-semialdehyde + H+_p+1 → H2O + quinolinate  (cytoplasm)

33. ALCDH nadp hi (R_ALCDH_nadp_hi), EC 1.1.1.1
   ethanol + NADP(+)_C21H28N7O17P3 ⇌ H+_p+1 + NADPH + acetaldehyde  (cytoplasm)
   Genes: COBRAProtein119 [YALI1A15227g] or COBRAProtein122 [YALI1E09329g] or COBRAProtein123 [YALI1E21128g]

34. CYST II (R_CYST_II), EC 2.5.1.47
   3-phospho-serine + hydrogen sulfide + H+_p+1 ⇌ L-cysteine + phosphate  (cytoplasm)
   Genes: COBRAProtein257 [YALI1E10364g]

35. newBiom
   17.05 H2O [cytoplasm] + 0.29902 L-glutamate [cytoplasm] + 0.05023 L-methionine [cytoplasm] + 0.04558 AMP [cytoplasm] + 0.00357 dAMP [cytoplasm] + 0.04558 GMP [cytoplasm] + 0.04429 CMP [cytoplasm] + 0.45457 L-alanine [cytoplasm] + 0.10443 L-glutamine [cytoplasm] + 17.05 ATP [cytoplasm] + 0.05953 UMP [cytoplasm] + 0.29476 L-aspartate [cytoplasm] + 0.28772 L-glycine [cytoplasm] + 0.02814 trehalose [cytoplasm] + 0.15922 L-arginine [cytoplasm] + 0.10076 L-asparagine [cytoplasm] + 0.00149 zymosterol [cytoplasm] + 0.18369 L-serine [cytoplasm] + 0.00654 L-cysteine [cytoplasm] + 0.00238 dCMP [cytoplasm] + 0.00238 dGMP [cytoplasm] + 0.00357 dTMP [cytoplasm] + 0.51372 glycogen [cytoplasm] + 0.06569 L-histidine [cytoplasm] + 0.19092 L-isoleucine [cytoplasm] + 0.16318 L-proline [cytoplasm] + 0.18964 L-threonine [cytoplasm] + 0.02814 L-tryptophan [cytoplasm] + 0.29367 L-leucine [cytoplasm] + 0.28356 L-lysine [cytoplasm] + 0.13267 L-phenylalanine [cytoplasm] + 0.01982 sulphate [cytoplasm] + 0.10106 L-tyrosine [cytoplasm] + 0.00069 ergosterol [cytoplasm] + 0.26216 L-valine [cytoplasm] + 1.12434 (1-3)-beta-D-glucan [cytoplasm] + 0.80045 mannan [cytoplasm] + 0.0019 phosphatidyl-L-serine [endosomal membrane] + 0.059 triglyceride [lipid particle] + 0.004777 1-phosphatidyl-1D-myo-inositol [endosomal membrane] + 0.0038 phosphatidylethanolamine [lipid particle] + 0.0057 phosphatidylcholine [lipid particle] + 0.000943 phosphatidate [lipid particle] → 17.05 H+_p+1 [cytoplasm] + 17.05 phosphate [cytoplasm] + 17.05 ADP [cytoplasm] + biomass [cytoplasm]

36. L-Serine hydro-lyase (adding homocysteine) Glycine, serine and threonine metabolism EC:4.2.1.22 (r0210)
   hydrogen sulfide + H+_p+1 + L-serine ⇌ L-cysteine + H2O  (cytoplasm)
   Genes: COBRAProtein253 [YALI1E11255g]

37. CYSS m (R_CYSS_m), EC 2.5.1.47
   hydrogen sulfide [cytoplasm] + O-acetyl-L-serine [cytoplasm] ⇌ acetate [mitochondria] + L-cysteine [cytoplasm]
   Genes: COBRAProtein257 [YALI1E10364g]

38. succinyl-CoA:acetate CoA transferase (R1708), EC 3.1.2.1
   succinyl-CoA + acetate ⇌ acetyl-CoA + succinate  (mitochondria)
   Genes: COBRAProtein87 [YALI1E36437g]

39. MDHy (R_MDHy), EC 1.1.1.37
   (S)-malate + NADP(+)_C21H28N7O17P3 ⇌ H+_p+1 + oxaloacetate + NADPH  (cytoplasm)
   Genes: COBRAProtein481 [YALI1E17214g]

40. Nucleoside-triphosphatase (UTP) (R_NTP7), EC 3.1.3.2
   UTP + H2O ⇌ UDP + phosphate + H+_p+1  (cytoplasm)
   Genes: COBRAProtein94 [YALI1E41893g]

41. Nucleoside diphosphatase  ADP (R_NDP1), EC 3.1.3.2
   AMP + phosphate + H+_p+1 ⇌ ADP + H2O  (cytoplasm)
   Genes: COBRAProtein94 [YALI1E41893g]

42. Nucleoside-triphosphatase (GTP) (R_NTP3pp), EC 3.1.3.2
   GDP + phosphate + H+_p+1 ⇌ GTP + H2O  (cytoplasm)
   Genes: COBRAProtein94 [YALI1E41893g]

43. alcohol dehydrogenase, (acetaldehyde to ethanol) (R1377), EC 1.1.1.1
   NADH + acetaldehyde → NAD + ethanol  (cytoplasm)
   Genes: COBRAProtein119 [YALI1A15227g] or YALI1_A16292g [YALI1A16292g] or YALI1_D33961g [YALI1D33961g] or COBRAProtein122 [YALI1E09329g] or COBRAProtein123 [YALI1E21128g]

44. Catalase A, peroxisomal (ethanol) (R_CAT2p), EC 1.11.1.6
   ethanol [cytoplasm] + hydrogen peroxide [peroxisome] ⇌ acetaldehyde [cytoplasm] + 2 H2O [peroxisome]
   Genes: COBRAProtein227 [YALI1E40671g]

45. chorismate pyruvate lyase (R1043), EC 4.1.3.40
   chorismate → pyruvate + 4-hydroxybenzoate  (cytoplasm)

46. CMP nucleosidase (R1048), EC 3.2.2.10
   H2O + CMP → cytosine + ribose-5-phosphate  (cytoplasm)

47. yUMP synthetase (R804), EC 5.4.99.-, 5.4.99.25
   uracil + ribose-5-phosphate ⇌ H2O + pseudouridine 5'-phosphate  (cytoplasm)
   Genes: YALI1_F24171g [YALI1F24171g] or YALI1_D33465g [YALI1D33465g] or COBRAProtein679 [YALI1C17932g]

48. ATP deamination (R1078)
   H2O + ATP → ammonium + ITP  (cytoplasm)

49. dATP deamination (R1079)
   H2O + dATP → 4 H+_p+1 + ammonium + dITP  (cytoplasm)

50. ADP deamination (R1080)
   H2O + ADP → ammonium + IDP  (cytoplasm)

51. dADP deamination (R1081)
   H2O + dADP → 3 H+_p+1 + ammonium + dIDP  (cytoplasm)

52. dihydroneopterin triphosphate pyrophosphatase (R1097)
   H2O + 7,8-dihydroneopterin 3'-triphosphate → diphosphate + 7,8-dihydroneopterin 3'-phosphate  (cytoplasm)

53. fructose-1-phosphate kinase (R1132), EC 2.7.1.11, 2.7.1.56
   ATP + D-fructose 1-phosphate → ADP + D-fructose 1,6-bisphosphate  (cytoplasm)

54. guanosine kinase (R1154), EC 2.7.1.73
   ATP + guanosine → GMP + ADP  (cytoplasm)

55. yeast 8 biomass pseudoreaction (R1710)
   1.1348 (1-6)-beta-D-glucan [endosome] + 59.276 H2O [cytoplasm] + 0.046 AMP [cytoplasm] + 0.0036 dAMP [cytoplasm] + 0.046 GMP [cytoplasm] + 0.0447 CMP [cytoplasm] + 59.276 ATP [cytoplasm] + 0.0599 UMP [cytoplasm] + 0.4588 Ala-tRNA(Ala) [cytoplasm] + 0.0234 trehalose [cytoplasm] + 0.1607 Arg-tRNA(Arg) [cytoplasm] + 0.1017 Asn-tRNA(Asn) [cytoplasm] + 0.2975 Asp-tRNA(Asp) [cytoplasm] + 1e-06 chitin [cytoplasm] + 0.0066 Cys-tRNA(Cys) [cytoplasm] + 0.0024 dCMP [cytoplasm] + 0.0024 dGMP [cytoplasm] + 0.0036 dTMP [cytoplasm] + 0.5185 glycogen [cytoplasm] + 0.1054 Gln-tRNA(Gln) [cytoplasm] + 0.3018 Glu-tRNA(Glu) [cytoplasm] + 0.2904 Gly-tRNA(Gly) [cytoplasm] + 0.0663 His-tRNA(His) [cytoplasm] + 0.1927 Ile-tRNA(Ile) [cytoplasm] + 0.2964 Leu-tRNA(Leu) [cytoplasm] + 0.2862 Lys-tRNA(Lys) [cytoplasm] + 0.0507 Met-tRNA(Met) [cytoplasm] + 0.1339 Phe-tRNA(Phe) [cytoplasm] + 0.1647 Pro-tRNA(Pro) [cytoplasm] + 0.00099 riboflavin [cytoplasm] + 0.1854 Ser-tRNA(Ser) [cytoplasm] + 0.02 sulphate [cytoplasm] + 0.1914 Thr-tRNA(Thr) [cytoplasm] + 0.0284 Trp-tRNA(Trp) [cytoplasm] + 0.102 Tyr-tRNA(Tyr) [cytoplasm] + 0.2646 Val-tRNA(Val) [cytoplasm] + 1.1348 (1-3)-beta-D-glucan [cytoplasm] + 0.8079 mannan [cytoplasm] + lipid [cytoplasm] + 1e-06 heme a [cytoplasm] → 59.305 H+_p+1 [cytoplasm] + 58.7 phosphate [cytoplasm] + 59.276 ADP [cytoplasm] + 0.4588 tRNA(Ala) [cytoplasm] + 0.1607 tRNA(Arg) [cytoplasm] + 0.1017 tRNA(Asn) [cytoplasm] + 0.2975 tRNA(Asp) [cytoplasm] + 0.0066 tRNA(Cys) [cytoplasm] + 0.1054 tRNA(Gln) [cytoplasm] + 0.3018 tRNA(Glu) [cytoplasm] + 0.2904 tRNA(Gly) [cytoplasm] + 0.0663 tRNA(His) [cytoplasm] + 0.1927 tRNA(Ile) [cytoplasm] + 0.2964 tRNA(Leu) [cytoplasm] + 0.2862 tRNA(Lys) [cytoplasm] + 0.0507 tRNA(Met) [cytoplasm] + 0.1339 tRNA(Phe) [cytoplasm] + 0.1647 tRNA(Pro) [cytoplasm] + 0.1854 tRNA(Ser) [cytoplasm] + 0.1914 tRNA(Thr) [cytoplasm] + 0.0284 tRNA(Trp) [cytoplasm] + 0.102 tRNA(Tyr) [cytoplasm] + 0.2646 tRNA(Val) [cytoplasm] + biomass [cytoplasm] Closed in the default model.

56. biomass_C
   23.09 H2O [cytoplasm] + 0.055401 AMP [cytoplasm] + 0.01007 dAMP [cytoplasm] + 0.050871 GMP [cytoplasm] + 0.05721 CMP [cytoplasm] + 23.09 ATP [cytoplasm] + 0.059363 UMP [cytoplasm] + 0.00686 trehalose [cytoplasm] + 0.003029 zymosterol [cytoplasm] + 0.868358 chitin [cytoplasm] + 0.010436 dCMP [cytoplasm] + 0.009226 dGMP [cytoplasm] + 0.010353 dTMP [cytoplasm] + 0.02 sulphate [cytoplasm] + 0.035251 ergosterol [cytoplasm] + 0.943397 (1-3)-beta-D-glucan [cytoplasm] + 0.235849 mannan [cytoplasm] + 3.5e-05 phosphatidyl-L-serine [endosomal membrane] + 0.000234 triglyceride [lipid particle] + 7.5e-05 1-phosphatidyl-1D-myo-inositol [endosomal membrane] + 0.000237 phosphatidylethanolamine [lipid particle] + 0.000346 phosphatidylcholine [lipid particle] + 5.8e-05 phosphatidate [lipid particle] + 0.172773 Protein-incorporated L-valine_C5H11NO2 requirement (experimental B split) [cytoplasm] + 0.567939 Protein-incorporated L-alanine_C3H7NO2 requirement (experimental B split) [cytoplasm] + 0.125563 Protein-incorporated L-arginine_C6H14N4O2 requirement (experimental B split) [cytoplasm] + 0.186498 Protein-incorporated L-asparagine_C4H8N2O3 requirement (experimental B split) [cytoplasm] + 0.186531 Protein-incorporated L-aspartate_C4H7NO4 requirement (experimental B split) [cytoplasm] + 0.003632 Protein-incorporated L-cysteine_C3H7NO2S requirement (experimental B split) [cytoplasm] + 0.243866 Protein-incorporated L-glutamine_C5H10N2O3 requirement (experimental B split) [cytoplasm] + 0.243904 Protein-incorporated L-glutamate_C5H9NO4 requirement (experimental B split) [cytoplasm] + 0.509943 Protein-incorporated L-glycine_C2H5NO2 requirement (experimental B split) [cytoplasm] + 0.053881 Protein-incorporated L-histidine_C6H9N3O2 requirement (experimental B split) [cytoplasm] + 0.090566 Protein-incorporated L-isoleucine_C6H13NO2 requirement (experimental B split) [cytoplasm] + 0.19455 Protein-incorporated L-leucine_C6H13NO2 requirement (experimental B split) [cytoplasm] + 0.275005 Protein-incorporated L-lysine_C6H14N2O2 requirement (experimental B split) [cytoplasm] + 0.044232 Protein-incorporated L-methionine_C5H11NO2S requirement (experimental B split) [cytoplasm] + 0.082571 Protein-incorporated L-phenylalanine_C9H11NO2 requirement (experimental B split) [cytoplasm] + 0.206372 Protein-incorporated L-proline_C5H9NO2 requirement (experimental B split) [cytoplasm] + 0.284699 Protein-incorporated L-serine_C3H7NO3 requirement (experimental B split) [cytoplasm] + 0.210543 Protein-incorporated L-threonine_C4H9NO3 requirement (experimental B split) [cytoplasm] + 0.002154 Protein-incorporated L-tryptophan_C11H12N2O2 requirement (experimental B split) [cytoplasm] + 0.041282 Protein-incorporated L-tyrosine_C9H11NO3 requirement (experimental B split) [cytoplasm] → 23.09 H+_p+1 [cytoplasm] + 23.09 phosphate [cytoplasm] + 23.09 ADP [cytoplasm] + biomass [cytoplasm]

57. insosine kinase (R1178), EC 2.7.1.73
   ATP + inosine → IMP + ADP  (cytoplasm)

58. nucleoside-triphosphatase (dGTP) (R1274), EC 3.6.1.-, 3.6.1.15
   H2O + dGTP → phosphate + dGDP  (cytoplasm)

59. nucleoside-diphosphatase (dGDP) (R1273), EC 3.6.1.55, 3.6.1.6, 3.1.3.5
   H2O + dGDP → phosphate + dGMP  (cytoplasm)

60. panthetheine-phosphate adenylyltransferase (R1292), EC 2.7.7.3
   ATP + pantetheine 4'-phosphate → 2 H+_p+1 + diphosphate + 3'-dephospho-CoA  (mitochondria)

61. 5-formethyltetrahydrofolate cyclo-ligase (R989), EC 6.3.3.2
   ATP + 5-formyltetrahydrofolic acid + H+_p+1 → phosphate + ADP + 5,10-methenyl-THF  (mitochondria)

62. L-1-pyrroline-3-hydroxy-5-carboxylate spontaneous conversion to L-4-hydroxyglutamate semialdehyde (R1194)
   H2O + H+_p+1 + 1-pyrroline-3-hydroxy-5-carboxylic acid → L-4-hydroxyglutamic semialdehyde  (mitochondria)

63. Oxaloacetate decarboxylase (R_OAADCm), EC 1.1.1.38
   CO2 + pyruvate ⇌ oxaloacetate + H+_p+1  (mitochondria)
   Genes: COBRAProtein484 [YALI1E22303g]

64. pyridoxal kinase (R1302), EC 2.7.1.35
   ATP + pyridoxal → ADP + pyridoxal 5'-phosphate  (cytoplasm)

65. pyrimidine-nucleoside phosphorylase (uracil) (R1308), EC 2.4.2.2, 2.4.2.3, 2.4.2.4
   phosphate + uridine ⇌ uracil + alpha-D-ribose 1-phosphate  (cytoplasm)

66. thiamine-phosphate kinase (R1342), EC 2.7.4.16, 2.7.4.9
   ATP + TMP → ADP + TDP  (cytoplasm)

67. thymidine kinase (ATP:thymidine) (R1347), EC 2.7.1.145, 2.7.1.21, 2.7.1.76
   ATP + thymidine → ADP + dTMP  (cytoplasm)

68. sedoheptulose bisphosphatase (R1383)
   sedoheptulose 1,7-bisphosphate + H2O → phosphate + sedoheptulose 7-phosphate  (cytoplasm)
   Genes: YALI1_D11686g [YALI1D11686g]

69. cis-aconitate(3-) to isocitrate (R1556), EC 4.2.1.3, 4.2.1.-
   H2O + cis-aconitate ⇌ isocitrate  (cytoplasm)
   Genes: YALI1_D11984g [YALI1D11984g] or YALI1_E17935g [YALI1E17935g]

70. uridine hydrolase (R1714), EC 3.2.2.3, 3.2.2.8
   H2O + uridine → uracil + D-ribose  (cytoplasm)
   Genes: YALI1_F05220g [YALI1F05220g]

71. DAG kinase (R1720)
   CTP + diglyceride → H+_p+1 + phosphatidate + CDP  (endosomal membrane)
   Genes: YALI1_F25444g [YALI1F25444g] Closed in the default model.

72. lysoPA phosphatase, cytoplasm (R1760)
   H2O + 1-acyl-sn-glycerol 3-phosphate → phosphate + 1-monoglyceride  (cytoplasm)
   Genes: YALI1_F34187g [YALI1F34187g]

73. lysoPA phosphatase, vacuolar membrane (R1761)
   H2O + 1-acyl-sn-glycerol 3-phosphate → phosphate + 1-monoglyceride  (vacuolar membrane)
   Genes: YALI1_B19107g [YALI1B19107g]

74. lysoPA phosphatase, Golgi membrane (R1762)
   H2O + 1-acyl-sn-glycerol 3-phosphate → phosphate + 1-monoglyceride  (Golgi membrane)
   Genes: YALI1_B19107g [YALI1B19107g]

75. PC phospholipase A2, lipid particle (R1767), EC 3.1.1.-
   H2O + phosphatidylcholine → H+_p+1 + fatty acid + 1-acylglycerophosphocholine  (lipid particle)
   Genes: YALI1_F13550g [YALI1F13550g]

76. PA kinase, vacuolar membrane (R1770)
   ATP + phosphatidate ⇌ ADP + 1,2-diacylglycerol 3-diphosphate  (vacuolar membrane)

77. 1-acyl-sn-gylcerol-3-phosphate acyltransferase (R1843), EC 2.3.1.51
   acyl-CoA + 1-acyl-sn-glycerol 3-phosphate → CoA + phosphatidate  (endosomal membrane)
   Genes: YALI1_E22736g [YALI1E22736g] or YALI1_F25951g [YALI1F25951g] Closed in the default model.

78. 1-acyl-sn-gylcerol-3-phosphate acyltransferase (R1846), EC 2.3.1.51, 3.1.1.-
   acyl-CoA + 1-acyl-sn-glycerol 3-phosphate → CoA + phosphatidate  (lipid particle)
   Genes: YALI1_E22736g [YALI1E22736g] or YALI1_F13550g [YALI1F13550g] or YALI1_D21511g [YALI1D21511g]

79. fatty-acid--CoA ligase (octadecadienoate), ER membrane (R1870)
   CoA + ATP + linoleate → diphosphate + AMP + linoleoyl-CoA  (endosomal membrane)
   Genes: YALI1_D22124g [YALI1D22124g]

80. fatty-acid--CoA ligase (octadecadienoate), lipid particle (R1871)
   CoA + ATP + linoleate → diphosphate + AMP + linoleoyl-CoA  (lipid particle)
   Genes: YALI1_D22124g [YALI1D22124g]

81. fatty-acid--CoA ligase (octadecadienoate), peroxisome (R1872)
   CoA + ATP + linoleate → AMP + diphosphate + linoleoyl-CoA  (peroxisome)
   Genes: YALI1_E19172g [YALI1E19172g]

82. glycerol transport, mm - cy (R1891)
   glycerol [mitochondrial membrane] ⇌ glycerol [cytoplasm]

83. L-asparaginase (R1901), EC 3.5.1.1, 3.5.1.38, 3.5.5.4
   H2O + L-asparagine ⇌ ammonium + L-aspartate  (cytoplasm)

84. 2-Deoxy-D-Ribose transport (R1982)
   2-deoxy-D-ribose [cytoplasm] ⇌ 2-Deoxy-D-Ribose [extracellular]
   Genes: YALI1_D23885g [YALI1D23885g]

85. Nucleoside-triphosphatase (ATP) (R_NTP1), EC 7.1.2.2
   ATP + H2O → ADP + phosphate  (cytoplasm)
   Genes: COBRAProtein663 [YALI1A09766g] or COBRAProtein94 [YALI1E41893g]

86. Sphinganine phosphate lyase (SPHPL), EC 4.1.2.27
   sphinganine 1-phosphate [endoplasmic reticulum] ⇌ O-phosphoethanolamine [cytoplasm] + hexadecanal [cytoplasm]
   Genes: COBRAProtein583 [YALI1E33285g]

87. Glucose-6-phosphate phosphatase, edoplasmic reticular (R_G6PPer), EC 3.1.3.2
   D-glucose [cytoplasm] + phosphate [endoplasmic reticulum] ⇌ D-glucose 6-phosphate [cytoplasm] + H2O [endoplasmic reticulum]
   Genes: COBRAProtein94 [YALI1E41893g]

88. Phosphogluconate phosphatase (R_GNP), EC 3.1.3.2
   D-gluconate [cytoplasm] + phosphate [cytoplasm] ⇌ 6-phospho-D-gluconate [cytoplasm] + H2O [peroxisome]
   Genes: COBRAProtein94 [YALI1E41893g]

89. Glycerone phosphate phosphohydrolase (alkaline optimum) EC:3.1.3.1 (r0242), EC 3.1.3.2
   Dihydroxy-Acetone + phosphate ⇌ dihydroxyacetone phosphate + H2O  (cytoplasm)
   Genes: COBRAProtein94 [YALI1E41893g]

90. Biomass incorporation of L-valine_C5H11NO2 through charged tRNA (TRNA_BIOMASS_R798)
   Val-tRNA(Val) → Protein-incorporated L-valine_C5H11NO2 requirement (experimental B split) + tRNA(Val)  (cytoplasm)

91. Biomass incorporation of L-alanine_C3H7NO2 through charged tRNA (TRNA_BIOMASS_R129)
   Ala-tRNA(Ala) → Protein-incorporated L-alanine_C3H7NO2 requirement (experimental B split) + tRNA(Ala)  (cytoplasm)

92. Biomass incorporation of L-arginine_C6H14N4O2 through charged tRNA (TRNA_BIOMASS_R154)
   Arg-tRNA(Arg) → Protein-incorporated L-arginine_C6H14N4O2 requirement (experimental B split) + tRNA(Arg)  (cytoplasm)

93. Biomass incorporation of L-asparagine_C4H8N2O3 through charged tRNA (TRNA_BIOMASS_R157)
   Asn-tRNA(Asn) → Protein-incorporated L-asparagine_C4H8N2O3 requirement (experimental B split) + tRNA(Asn)  (cytoplasm)

94. Biomass incorporation of L-aspartate_C4H7NO4 through charged tRNA (TRNA_BIOMASS_R165)
   Asp-tRNA(Asp) → Protein-incorporated L-aspartate_C4H7NO4 requirement (experimental B split) + tRNA(Asp)  (cytoplasm)

95. Biomass incorporation of L-cysteine_C3H7NO2S through charged tRNA (TRNA_BIOMASS_R248)
   Cys-tRNA(Cys) → Protein-incorporated L-cysteine_C3H7NO2S requirement (experimental B split) + tRNA(Cys)  (cytoplasm)

96. Biomass incorporation of L-glutamine_C5H10N2O3 through charged tRNA (TRNA_BIOMASS_R336)
   Gln-tRNA(Gln) → Protein-incorporated L-glutamine_C5H10N2O3 requirement (experimental B split) + tRNA(Gln)  (cytoplasm)

97. Biomass incorporation of L-glutamate_C5H9NO4 through charged tRNA (TRNA_BIOMASS_R337)
   Glu-tRNA(Glu) → Protein-incorporated L-glutamate_C5H9NO4 requirement (experimental B split) + tRNA(Glu)  (cytoplasm)

98. Biomass incorporation of L-glycine_C2H5NO2 through charged tRNA (TRNA_BIOMASS_R368)
   Gly-tRNA(Gly) → Protein-incorporated L-glycine_C2H5NO2 requirement (experimental B split) + tRNA(Gly)  (cytoplasm)

99. Biomass incorporation of L-histidine_C6H9N3O2 through charged tRNA (TRNA_BIOMASS_R392)
   His-tRNA(His) → Protein-incorporated L-histidine_C6H9N3O2 requirement (experimental B split) + tRNA(His)  (cytoplasm)

100. Biomass incorporation of L-isoleucine_C6H13NO2 through charged tRNA (TRNA_BIOMASS_R493)
   Ile-tRNA(Ile) → Protein-incorporated L-isoleucine_C6H13NO2 requirement (experimental B split) + tRNA(Ile)  (cytoplasm)

101. Biomass incorporation of L-leucine_C6H13NO2 through charged tRNA (TRNA_BIOMASS_R522)
   Leu-tRNA(Leu) → Protein-incorporated L-leucine_C6H13NO2 requirement (experimental B split) + tRNA(Leu)  (cytoplasm)

102. Biomass incorporation of L-lysine_C6H14N2O2 through charged tRNA (TRNA_BIOMASS_R531)
   Lys-tRNA(Lys) → Protein-incorporated L-lysine_C6H14N2O2 requirement (experimental B split) + tRNA(Lys)  (cytoplasm)

103. Biomass incorporation of L-methionine_C5H11NO2S through charged tRNA (TRNA_BIOMASS_R547)
   Met-tRNA(Met) → Protein-incorporated L-methionine_C5H11NO2S requirement (experimental B split) + tRNA(Met)  (cytoplasm)

104. Biomass incorporation of L-phenylalanine_C9H11NO2 through charged tRNA (TRNA_BIOMASS_R625)
   Phe-tRNA(Phe) → Protein-incorporated L-phenylalanine_C9H11NO2 requirement (experimental B split) + tRNA(Phe)  (cytoplasm)

105. Biomass incorporation of L-proline_C5H9NO2 through charged tRNA (TRNA_BIOMASS_R673)
   Pro-tRNA(Pro) → Protein-incorporated L-proline_C5H9NO2 requirement (experimental B split) + tRNA(Pro)  (cytoplasm)

106. Biomass incorporation of L-serine_C3H7NO3 through charged tRNA (TRNA_BIOMASS_R723)
   Ser-tRNA(Ser) → Protein-incorporated L-serine_C3H7NO3 requirement (experimental B split) + tRNA(Ser)  (cytoplasm)

107. Biomass incorporation of L-threonine_C4H9NO3 through charged tRNA (TRNA_BIOMASS_R759)
   Thr-tRNA(Thr) → Protein-incorporated L-threonine_C4H9NO3 requirement (experimental B split) + tRNA(Thr)  (cytoplasm)

108. Biomass incorporation of L-tryptophan_C11H12N2O2 through charged tRNA (TRNA_BIOMASS_R771)
   Trp-tRNA(Trp) → Protein-incorporated L-tryptophan_C11H12N2O2 requirement (experimental B split) + tRNA(Trp)  (cytoplasm)

109. Biomass incorporation of L-tyrosine_C9H11NO3 through charged tRNA (TRNA_BIOMASS_R775)
   Tyr-tRNA(Tyr) → Protein-incorporated L-tyrosine_C9H11NO3 requirement (experimental B split) + tRNA(Tyr)  (cytoplasm)

110. 5'-nucleotidase (dUMP) (R984), EC 3.1.3.-, 3.1.3.2, 3.1.3.31, 3.1.3.5, 3.1.3.89
   H2O + dUMP → phosphate + 2'-deoxyuridine  (cytoplasm)

111. deoxyuridine kinase (ATP:deoxyuridine) (R1090), EC 2.7.1.145, 2.7.1.21
   ATP + 2'-deoxyuridine → ADP + dUMP  (cytoplasm)

112. DGPP phosphatase (R1759)
   H2O + 1,2-diacylglycerol 3-diphosphate → H+_p+1 + phosphate + phosphatidate  (Golgi membrane)
   Genes: YALI1_B19107g [YALI1B19107g]

113. PA kinase, Golgi membrane (R1769)
   ATP + phosphatidate ⇌ ADP + 1,2-diacylglycerol 3-diphosphate  (Golgi membrane)

114. lysoPE acyltransferase, lipid particle (R1766), EC 3.1.1.-
   acyl-CoA + 1-acylglycerophosphoethanolamine → CoA + phosphatidylethanolamine  (lipid particle)
   Genes: COBRAProtein924 [YALI1D20257g]

115. PE phospholipase A2, lipid particle (R1768), EC 3.1.1.-
   H2O + phosphatidylethanolamine → H+_p+1 + fatty acid + 1-acylglycerophosphoethanolamine  (lipid particle)
   Genes: YALI1_F13550g [YALI1F13550g]

Genes: YALI1_F11635g, YALI1_A21156g, COBRAProtein538, YALI1_A20611g, YALI1_C25093g, YALI1_B30275g, COBRAProtein601, YALI1_F15961g, YALI1_D04261g, YALI1_F39330g, YALI1_B05072g, YALI1_E17258g, YALI1_C09285g, YALI1_A12688g, COBRAProtein92, YALI1_E38701g, COBRAProtein94, YALI1_F30289g, YALI1_F33143g, COBRAProtein653, YALI1_F12969g, YALI1_F24171g, YALI1_D33465g, COBRAProtein679, COBRAProtein875, COBRAProtein119, YALI1_A16292g, YALI1_D33961g, COBRAProtein122, COBRAProtein123, YALI1_D11686g, YALI1_D11984g, YALI1_E17935g, COBRAProtein87, YALI1_F05220g, YALI1_F25444g, YALI1_B19107g, YALI1_F34187g, COBRAProtein924, YALI1_F13550g, YALI1_E22736g, YALI1_F25951g, YALI1_D21511g, YALI1_D22124g, YALI1_E19172g, YALI1_D23885g, COBRAProtein663, COBRAProtein257, COBRAProtein253, COBRAProtein481, COBRAProtein484, COBRAProtein583, COBRAProtein227